AGORA2 Helicobacter pylori Hp H 3: Miscellaneous
Organism: Helicobacter pylori Hp H 3
10 reactions and 19 genes.
Reactions are grouped by the subsystem they have in other AGORA2 strains.

1. Amide hydrolase (AMDH)
   Amide + H2O <=> R total + Ammonium  (cytoplasm)
   Genes: DV53_RS06830

2. cyclic 2,3-diphosphoglycerate synthase (CSDPGS)
   2,3-bisphosphonato-D-glycerate(5-) + ATP + H+ <=> ADP + Cyclic 2,3-bisphospho-D-glycerate + phosphate  (cytoplasm)
   Genes: DV53_RS04990

3. D-Glyceraldehyde 3-phosphate phosphatase (GLYALDPP)
   L-arginine + Glyceraldehyde 3-phosphate <=> H+ + L-N2-(2-Carboxyethyl)arginine + phosphate  (cytoplasm)
   Genes: WP_000346457.1 or DV53_RS06345

4. Carboxylic Acid Dissociation (H2CO3D), EC 4.2.1.1
   CO2 + H2O <=> H+ + Bicarbonate  (cytoplasm)
   Genes: WP_000642983.1 or DV53_RS08695 or DV53_RS02910 or WP_001888931.1 or WP_001889008.1

5. S-Adenosyl-L-Methionine:tRNA Guanine N7-Methyltransferase; (HMR_9520), EC 2.1.1.33
   tRNA-Containing-N7-Methylguanine + S-Adenosyl-L-homocysteine + H+ <=> tRNA-Guanine + S-Adenosyl-L-methionine  (cytoplasm)
   Genes: WP_025445188.1 or WP_000120635.1 or WP_000862778.1 or WP_000397491.1

6. alcohol:NAD+ oxidoreductase (OHNADOR)
   2-Hydroxymethylnaphthalene + NAD+ <=> 2-Naphthaldehyde + H+ + NADH  (cytoplasm)
   Genes: DV53_RS09675 or DV53_RS05010

7. alcohol:NAD+ oxidoreductase (OHOR)
   1-Hydroxymethylnaphthalene + NAD+ <=> 1-Naphthaldehyde + H+ + NADH  (cytoplasm)
   Genes: DV53_RS05010 or DV53_RS09675

8. primary_alcohol:NAD+ oxidoreductase (POHNADOR)
   Primary alcohol + NAD+ <=> Aldehyde + H+ + NADH  (cytoplasm)
   Genes: DV53_RS05010 or DV53_RS09675

9. Peroxidase (Multiple Substrates) (PRDX), EC 1.11.1.21, 1.11.1.6, 1.11.1.7
   Hydrogen peroxide + methanol => formaldehyde + 2 H2O  (cytoplasm)
   Genes: WP_000247346.1 or WP_000719604.1 or DV53_RS05570 or DV53_RS07695

10. Secondary_alcohol:NAD+ oxidoreductase (SOHOR)
   Secondary alcohol + NAD+ <=> H+ + Ketone + NADH  (cytoplasm)
   Genes: DV53_RS09675 or DV53_RS05010